A KEGG organism pathway
Organism: Chlamydia psittaci NJ1 (Prokaryotes > Bacteria > Chlamydiota > Chlamydia)
Genes are placed on KEGG's reference pathway by orthology. The organism may not use every step.

Reaction sequence 1 (genes listed for only part of it):
(1) 5-(2-Hydroxyethyl)-4-methylthiazole => 4-Methyl-5-(2-phosphooxyethyl)thiazole. ATP + 5-(2-Hydroxyethyl)-4-methylthiazole <=> ADP + 4-Methyl-5-(2-phosphooxyethyl)thiazole (R04448, EC 2.7.1.50). Catalysed by hydroxyethylthiazole kinase: B712_0233.
(2) New starting compound: 4-Amino-5-hydroxymethyl-2-methylpyrimidine => 4-Amino-2-methyl-5-(phosphooxymethyl)pyrimidine. Reaction R03471. No gene is listed for this step.
(3) 4-Amino-2-methyl-5-(phosphooxymethyl)pyrimidine => 4-Amino-5-hydroxymethyl-2-methylpyrimidine diphosphate. Reaction R04509. No gene is listed for this step.
(4) 4-Amino-5-hydroxymethyl-2-methylpyrimidine diphosphate + 4-Methyl-5-(2-phosphooxyethyl)thiazole => Thiamin monophosphate. 4-Amino-5-hydroxymethyl-2-methylpyrimidine diphosphate + 4-Methyl-5-(2-phosphooxyethyl)thiazole <=> Diphosphate + Thiamin monophosphate (R03223, EC 2.5.1.3). Catalysed by thiamine-phosphate pyrophosphorylase: thiE (B712_0232).

Further reactions:
  4-Amino-5-hydroxymethyl-2-methylpyrimidine diphosphate + 2-(2-Carboxy-4-methylthiazol-5-yl)ethyl phosphate => Thiamin monophosphate. 4-Amino-5-hydroxymethyl-2-methylpyrimidine diphosphate + 2-(2-Carboxy-4-methylthiazol-5-yl)ethyl phosphate <=> Thiamin monophosphate + Diphosphate + CO2 (R10712, EC 2.5.1.3). Catalysed by thiamine-phosphate pyrophosphorylase: thiE.
  Thiamin diphosphate => Thiamin triphosphate. Thiamin diphosphate + ADP <=> Thiamin triphosphate + AMP (R11319, EC 2.7.4.3). Catalysed by adenylate kinase: B712_0584.
  D-Glyceraldehyde 3-phosphate + Pyruvate => 1-Deoxy-D-xylulose 5-phosphate. Pyruvate + D-Glyceraldehyde 3-phosphate <=> 1-Deoxy-D-xylulose 5-phosphate + CO2 (R05636, EC 2.2.1.7). Catalysed by 1-deoxy-D-xylulose-5-phosphate synthase: dxs (B712_0338).
  [Enzyme]-cysteine + L-Cysteine => [Enzyme]-S-sulfanylcysteine. [Enzyme]-cysteine + L-Cysteine <=> [Enzyme]-S-sulfanylcysteine + L-Alanine (R07460, EC 2.8.1.7). Catalysed by cysteine desulfurase: B712_0971, B712_0437.

Name of this pathway: Thiamine metabolism - Chlamydia psittaci NJ1
KEGG pathway cpsn00730
Class: Metabolism > Metabolism of cofactors and vitamins
